Pyrimidine metabolism in Latilactobacillus curvatus
Subsystem of Latilactobacillus_curvatus_ELA214060_testmultiplegenomes (TheMEMOLab/SalmonMicrobialGenomeAtlas_SMGA), a genome-scale metabolic model of Latilactobacillus curvatus. It holds 49 reactions and 28 genes.
The model file names no subsystems; reactions are grouped by the subsystem or pathway that their identifiers have in BiGG, VMH, KEGG or MetaCyc, so a group may be only a fragment of its pathway.

reaction | equation | compartment | EC | gene rule | PMID
ATP UDP phosphotransferase | ATP + UDP -> ADP + UTP | cytosol | 2.7.4.6 | unknown gene | -
UTP cytidine 5 phosphotransferase | UTP + Cytidine -> H+ + UDP + CMP | cytosol | 2.7.1.48 | Latilactobacillus_curvatus_ELA214060__testmultiplegenomes.RAST.CDS.621 | -
UTP ammonia ligase ADP forming | ATP + Ammonium + UTP -> ADP + Phosphate + 2 H+ + CTP | cytosol | 6.3.4.2 | Latilactobacillus_curvatus_ELA214060__testmultiplegenomes.RAST.CDS.408 | -
2 Deoxyuridine 5 triphosphate oxydized thioredoxin 2 oxidoreductase | CTP + Reduced thioredoxin -> H2O + DCTP + Oxidized thioredoxin | cytosol | 1.17.4.2 | Latilactobacillus_curvatus_ELA214060__testmultiplegenomes.RAST.CDS.780 | -
dCTP uridine 5 phosphotransferase | Uridine + DCTP <-> H+ + UMP + DCDP | cytosol | 2.7.1.48 | Latilactobacillus_curvatus_ELA214060__testmultiplegenomes.RAST.CDS.621 | -
ATP dCMP phosphotransferase | ATP + H+ + DCMP <-> ADP + DCDP | cytosol | 2.7.4.14, 2.7.4.25 | Latilactobacillus_curvatus_ELA214060__testmultiplegenomes.RAST.CDS.524 | -
dCTP cytidine 5 phosphotransferase | Cytidine + DCTP <-> H+ + CMP + DCDP | cytosol | 2.7.1.48 | Latilactobacillus_curvatus_ELA214060__testmultiplegenomes.RAST.CDS.621 | -
ATP UMP phosphotransferase | ATP + H+ + UMP <-> ADP + UDP | cytosol | 2.7.4.14, 2.7.4.22, 2.7.4.4 | Latilactobacillus_curvatus_ELA214060__testmultiplegenomes.RAST.CDS.1143 | -
ITP uridine 5 phosphotransferase | ITP + Uridine <-> H+ + UMP + IDP | cytosol | 2.7.1.48 | Latilactobacillus_curvatus_ELA214060__testmultiplegenomes.RAST.CDS.621 | -
ITP cytidine 5 phosphotransferase | Cytidine + ITP <-> H+ + CMP + IDP | cytosol | 2.7.1.48 | Latilactobacillus_curvatus_ELA214060__testmultiplegenomes.RAST.CDS.621 | -
dATP uridine 5 phosphotransferase | Uridine + DATP <-> H+ + UMP + DADP | cytosol | 2.7.1.48 | Latilactobacillus_curvatus_ELA214060__testmultiplegenomes.RAST.CDS.621 | -
dATP cytidine 5 phosphotransferase | Cytidine + DATP <-> H+ + CMP + DADP | cytosol | 2.7.1.48 | Latilactobacillus_curvatus_ELA214060__testmultiplegenomes.RAST.CDS.621 | -
dGTP uridine 5 phosphotransferase | Uridine + DGTP <-> H+ + UMP + DGDP | cytosol | 2.7.1.48 | Latilactobacillus_curvatus_ELA214060__testmultiplegenomes.RAST.CDS.621 | -
dGTP cytidine 5 phosphotransferase | Cytidine + DGTP <-> H+ + CMP + DGDP | cytosol | 2.7.1.48 | Latilactobacillus_curvatus_ELA214060__testmultiplegenomes.RAST.CDS.621 | -
dUTP uridine 5 phosphotransferase | Uridine + DUTP <-> H+ + UMP + DUDP | cytosol | 2.7.1.48 | Latilactobacillus_curvatus_ELA214060__testmultiplegenomes.RAST.CDS.621 | -
ATP dUMP phosphotransferase | ATP + H+ + DUMP <-> ADP + DUDP | cytosol | 2.7.4.4, 2.7.4.9 | Latilactobacillus_curvatus_ELA214060__testmultiplegenomes.RAST.CDS.354 | -
dUTP cytidine 5 phosphotransferase | Cytidine + DUTP <-> H+ + CMP + DUDP | cytosol | 2.7.1.48 | Latilactobacillus_curvatus_ELA214060__testmultiplegenomes.RAST.CDS.621 | -
NADPH oxidized thioredoxin oxidoreductase | H+ + NADPH + Oxidized thioredoxin <-> NADP+ + Reduced thioredoxin | cytosol | 1.6.4.5, 1.8.1.9 | Latilactobacillus_curvatus_ELA214060__testmultiplegenomes.RAST.CDS.1582 or Latilactobacillus_curvatus_ELA214060__testmultiplegenomes.RAST.CDS.1421 | -
2 Deoxyuridine 5 triphosphate oxydized thioredoxin 2 oxidoreductase | UTP + Reduced thioredoxin -> H2O + DUTP + Oxidized thioredoxin | cytosol | 1.17.4.2 | Latilactobacillus_curvatus_ELA214060__testmultiplegenomes.RAST.CDS.780 | -
dUTP nucleotidohydrolase | H2O + DUTP -> 2 H+ + Diphosphate + DUMP | cytosol | 3.6.1.19, 3.6.1.23 | Latilactobacillus_curvatus_ELA214060__testmultiplegenomes.RAST.CDS.109 | -
5 10 Methylenetetrahydrofolate dUMP C methyltransferase | 5,10-Methylenetetrahydrofolate + DUMP -> 7,8-Dihydrofolate + DTMP | cytosol | 2.1.1.45 | Latilactobacillus_curvatus_ELA214060__testmultiplegenomes.RAST.CDS.509 | -
ATP dTMP phosphotransferase | ATP + H+ + DTMP <-> ADP + DTDP | cytosol | 2.7.4.12, 2.7.4.13, 2.7.4.9 | Latilactobacillus_curvatus_ELA214060__testmultiplegenomes.RAST.CDS.354 | -
ATP dTDP phosphotransferase | ATP + DTDP -> ADP + DTTP | cytosol | 2.7.4.6 | unknown gene | -
dTTP cytidine 5 phosphotransferase | Cytidine + DTTP -> H+ + CMP + DTDP | cytosol | 2.7.1.48 | Latilactobacillus_curvatus_ELA214060__testmultiplegenomes.RAST.CDS.621 | -
dTTP uridine 5 phosphotransferase | Uridine + DTTP -> H+ + UMP + DTDP | cytosol | 2.7.1.48 | Latilactobacillus_curvatus_ELA214060__testmultiplegenomes.RAST.CDS.621 | -
2 Deoxyuridine 5 diphosphate oxidized thioredoxin 2 oxidoreductase | UDP + Reduced thioredoxin -> H2O + DUDP + Oxidized thioredoxin | cytosol | 1.17.4.1 | Latilactobacillus_curvatus_ELA214060__testmultiplegenomes.RAST.CDS.1078 and Latilactobacillus_curvatus_ELA214060__testmultiplegenomes.RAST.CDS.447 and Latilactobacillus_curvatus_ELA214060__testmultiplegenomes.RAST.CDS.448 | -
2 Deoxycytidine diphosphate oxidized thioredoxin 2 oxidoreductase | CDP + Reduced thioredoxin -> H2O + DCDP + Oxidized thioredoxin | cytosol | 1.17.4.1 | Latilactobacillus_curvatus_ELA214060__testmultiplegenomes.RAST.CDS.448 and Latilactobacillus_curvatus_ELA214060__testmultiplegenomes.RAST.CDS.447 and Latilactobacillus_curvatus_ELA214060__testmultiplegenomes.RAST.CDS.1078 | -
UTP L glutamine amido ligase ADP forming | ATP + H2O + L-Glutamine + UTP -> ADP + Phosphate + 2 H+ + L-Glutamate + CTP | cytosol | 6.3.4.2 | Latilactobacillus_curvatus_ELA214060__testmultiplegenomes.RAST.CDS.408 | -
UTP uridine 5 phosphotransferase | UTP + Uridine -> H+ + UDP + UMP | cytosol | 2.7.1.48 | Latilactobacillus_curvatus_ELA214060__testmultiplegenomes.RAST.CDS.621 | -
ATP CMP phosphotransferase | ATP + H+ + CMP <-> ADP + CDP | cytosol | 2.7.4.14, 2.7.4.25 | Latilactobacillus_curvatus_ELA214060__testmultiplegenomes.RAST.CDS.524 | -
ATP cytidine 5 phosphotransferase | ATP + Cytidine -> ADP + H+ + CMP | cytosol | 2.7.1.-, 2.7.1.213, 2.7.1.48 | Latilactobacillus_curvatus_ELA214060__testmultiplegenomes.RAST.CDS.621 | -
GTP cytidine 5 phosphotransferase | GTP + Cytidine -> H+ + GDP + CMP | cytosol | 2.7.1.-, 2.7.1.48 | Latilactobacillus_curvatus_ELA214060__testmultiplegenomes.RAST.CDS.621 | -
hydrogen carbonate L glutamine amido ligase ADP forming carbamate phosphorylating | 2 ATP + H2O + L-Glutamine + Bicarbonate -> 2 ADP + Phosphate + 2 H+ + L-Glutamate + Carbamoyl phosphate | cytosol | 6.3.5.5 | Latilactobacillus_curvatus_ELA214060__testmultiplegenomes.RAST.CDS.461 and Latilactobacillus_curvatus_ELA214060__testmultiplegenomes.RAST.CDS.462 | -
carbamoyl phosphate L aspartate carbamoyltransferase | Carbamoyl phosphate + L-Aspartate -> Phosphate + H+ + N-Carbamoyl-L-aspartate | cytosol | 2.1.3.2 | Latilactobacillus_curvatus_ELA214060__testmultiplegenomes.RAST.CDS.459 | -
S dihydroorotate amidohydrolase | H2O + dhor_S <-> H+ + N-Carbamoyl-L-aspartate | cytosol | 3.5.2.3 | Latilactobacillus_curvatus_ELA214060__testmultiplegenomes.RAST.CDS.460 | -
ATP uridine 5 phosphotransferase | ATP + Uridine -> ADP + H+ + UMP | cytosol | 2.7.1.48 | Latilactobacillus_curvatus_ELA214060__testmultiplegenomes.RAST.CDS.621 | -
GTP uridine 5 phosphotransferase | GTP + Uridine -> H+ + UMP + GDP | cytosol | 2.7.1.48 | Latilactobacillus_curvatus_ELA214060__testmultiplegenomes.RAST.CDS.621 | -
Uridine ribohydrolase | H2O + Uridine <-> Uracil + D-Ribose | cytosol | 3.2.2.3, 3.2.2.8 | Latilactobacillus_curvatus_ELA214060__testmultiplegenomes.RAST.CDS.47 | -
Cytidine ribohydrolase | H2O + Cytidine <-> Cytosine + D-Ribose | cytosol | 3.2.2.3, 3.2.2.8 | Latilactobacillus_curvatus_ELA214060__testmultiplegenomes.RAST.CDS.47 | -
Cytosine aminohydrolase | H2O + H+ + Cytosine -> Ammonium + Uracil | cytosol | 3.5.4.1 | Latilactobacillus_curvatus_ELA214060__testmultiplegenomes.RAST.CDS.1558 | -
UMP diphosphate phospho alpha D ribosyltransferase | 5-Phospho-alpha-D-ribose 1-diphosphate + Uracil -> H+ + Diphosphate + UMP | cytosol | 2.4.2.9 | Latilactobacillus_curvatus_ELA214060__testmultiplegenomes.RAST.CDS.845 and Latilactobacillus_curvatus_ELA214060__testmultiplegenomes.RAST.CDS.457 | -
5 Methylcytosine aminohydrolase | H2O + H+ + 5mtc -> Ammonium + Thymine | cytosol | 3.5.4.1 | Latilactobacillus_curvatus_ELA214060__testmultiplegenomes.RAST.CDS.1558 | -
ATP thymidine 5 phosphotransferase | ATP + Thymidine -> ADP + H+ + DTMP | cytosol | 2.7.1.21 | Latilactobacillus_curvatus_ELA214060__testmultiplegenomes.RAST.CDS.850 | -
dCMP aminohydrolase | H2O + H+ + DCMP -> Ammonium + DUMP | cytosol | 3.5.4.12 | Latilactobacillus_curvatus_ELA214060__testmultiplegenomes.RAST.CDS.992 | -
2 Deoxycytidine 5 monophosphate phosphohydrolase | H2O + DCMP -> Phosphate + Deoxycytidine | cytosol | 3.1.3.-, 3.1.3.5 | Latilactobacillus_curvatus_ELA214060__testmultiplegenomes.RAST.CDS.1580 | -
S dihydroorotate NAD plus oxidoreductase | NAD+ + dhor_S <-> H+ + NADH + Orotate | cytosol | 1.3.1.14, 1.3.3.2 | Latilactobacillus_curvatus_ELA214060__testmultiplegenomes.RAST.CDS.463 or Latilactobacillus_curvatus_ELA214060__testmultiplegenomes.RAST.CDS.464 | -
Orotidine 5 phosphate diphosphate phospho alpha D ribosyl transferase | 5-Phospho-alpha-D-ribose 1-diphosphate + Orotate -> H+ + Diphosphate + Orotidine 5'-phosphate | cytosol | 2.4.2.10 | Latilactobacillus_curvatus_ELA214060__testmultiplegenomes.RAST.CDS.466 | -
orotidine 5 phosphate carboxy lyase UMP forming | H+ + Orotidine 5'-phosphate -> CO2 + UMP | cytosol | 4.1.1.23 | Latilactobacillus_curvatus_ELA214060__testmultiplegenomes.RAST.CDS.465 | -
ATP deoxyuridine 5 phosphotransferase | ATP + Deoxyuridine -> ADP + H+ + DUMP | cytosol | 2.7.1.21 | Latilactobacillus_curvatus_ELA214060__testmultiplegenomes.RAST.CDS.850 | -

Genes: Latilactobacillus_curvatus_ELA214060__testmultiplegenomes.RAST.CDS.1143, Latilactobacillus_curvatus_ELA214060__testmultiplegenomes.RAST.CDS.524, Latilactobacillus_curvatus_ELA214060__testmultiplegenomes.RAST.CDS.621, Latilactobacillus_curvatus_ELA214060__testmultiplegenomes.RAST.CDS.408, Latilactobacillus_curvatus_ELA214060__testmultiplegenomes.RAST.CDS.461, Latilactobacillus_curvatus_ELA214060__testmultiplegenomes.RAST.CDS.462, Latilactobacillus_curvatus_ELA214060__testmultiplegenomes.RAST.CDS.465, Latilactobacillus_curvatus_ELA214060__testmultiplegenomes.RAST.CDS.845, Latilactobacillus_curvatus_ELA214060__testmultiplegenomes.RAST.CDS.457, Latilactobacillus_curvatus_ELA214060__testmultiplegenomes.RAST.CDS.1558, Latilactobacillus_curvatus_ELA214060__testmultiplegenomes.RAST.CDS.47, Latilactobacillus_curvatus_ELA214060__testmultiplegenomes.RAST.CDS.459, Latilactobacillus_curvatus_ELA214060__testmultiplegenomes.RAST.CDS.850, Latilactobacillus_curvatus_ELA214060__testmultiplegenomes.RAST.CDS.992, Latilactobacillus_curvatus_ELA214060__testmultiplegenomes.RAST.CDS.1580, Latilactobacillus_curvatus_ELA214060__testmultiplegenomes.RAST.CDS.463, Latilactobacillus_curvatus_ELA214060__testmultiplegenomes.RAST.CDS.464, Latilactobacillus_curvatus_ELA214060__testmultiplegenomes.RAST.CDS.466, Latilactobacillus_curvatus_ELA214060__testmultiplegenomes.RAST.CDS.460, Latilactobacillus_curvatus_ELA214060__testmultiplegenomes.RAST.CDS.354, Latilactobacillus_curvatus_ELA214060__testmultiplegenomes.RAST.CDS.109, Latilactobacillus_curvatus_ELA214060__testmultiplegenomes.RAST.CDS.509, Latilactobacillus_curvatus_ELA214060__testmultiplegenomes.RAST.CDS.780, Latilactobacillus_curvatus_ELA214060__testmultiplegenomes.RAST.CDS.1582, Latilactobacillus_curvatus_ELA214060__testmultiplegenomes.RAST.CDS.1421, Latilactobacillus_curvatus_ELA214060__testmultiplegenomes.RAST.CDS.1078, Latilactobacillus_curvatus_ELA214060__testmultiplegenomes.RAST.CDS.447, Latilactobacillus_curvatus_ELA214060__testmultiplegenomes.RAST.CDS.448